Phenylalanine, tyrosine and tryptophan biosynthesis in Roseobacter denitrificans (strain ATCC 33942 / OCh 114)
Subsystem of Path2Models BMID000000141474, a genome-scale metabolic model of Roseobacter denitrificans (strain ATCC 33942 / OCh 114). It holds 33 reactions and 44 genes.
The model assigns no subsystems; reactions are grouped by the KEGG pathway of their KEGG reaction, so a group may be only a fragment of its pathway. Arrows are two-way because the pipeline did not curate directions.

reaction | equation | compartment | EC | gene rule | PMID
MNXR5139_i: L-serine hydro-lyase [adding 1-C-(indol-3-yl)glycerol 3-phosphate; L-tryptophan and glyceraldehyde-3-phosphate-forming] | H2O + D-glyceraldehyde 3-phosphate + L-tryptophan zwitterion <=> L-serine + (1S,2R)-1-C-(indol-3-yl)glycerol 3-phosphate(2-) | intracellular | 4.2.1.20 | RD1_3895 or RD1_3906 or MetaCyc_GJIZ_3671_MONOMER or MetaCyc_GJIZ_3680_MONOMER | -
MNXR5141_i: (1S,2R)-1-C-(indol-3-yl)glycerol 3-phosphate D-glyceraldehyde-3-phosphate-lyase | indole + D-glyceraldehyde 3-phosphate <=> (1S,2R)-1-C-(indol-3-yl)glycerol 3-phosphate(2-) | intracellular | 4.1.2.8, 4.2.1.20 | RD1_3895 or MetaCyc_GJIZ_3671_MONOMER or MetaCyc_GJIZ_3680_MONOMER | -
MNXR3091_i: 1-(2-Carboxyphenylamino)-1-deoxy-D-ribulose-5-phosphate carboxy-lyase(cyclizing) | H(+) + 1-(2-carboxylatophenylamino)-1-deoxy-D-ribulose 5-phosphate(3-) <=> CO(2) + H2O + (1S,2R)-1-C-(indol-3-yl)glycerol 3-phosphate(2-) | intracellular | 4.1.1.48 | RD1_3213 or MetaCyc_GJIZ_3024_MONOMER | -
MNXR4404_i: prephenate hydro-lyase (decarboxylating; phenylpyruvate-forming) | H(+) + prephenate <=> CO(2) + H2O + keto-phenylpyruvate | intracellular | 1.3.1.12, 4.2.1.51, 4.2.1.91 | RD1_1261 or MetaCyc_GJIZ_1184_MONOMER | -
MNXR8552_i: L-arogenate hydro-lyase (decarboxylating; L-phenylalanine-forming) | H(+) + L-arogenate(1-) <=> CO(2) + H2O + L-phenylalanine | intracellular | 4.2.1.51, 4.2.1.91 | RD1_1261 | -
MNXR4402_i: Prephenate:NAD+ oxidoreductase(decarboxylating) | prephenate + NAD(+) <=> NADH(2-) + CO(2) + 3-(4-hydroxyphenyl)pyruvate | intracellular | 1.3.1.12, 1.3.1.43, 1.3.1.52 | RD1_3387 or MetaCyc_GJIZ_3191_MONOMER | -
MNXR32524_i: L-tyrosine:2-oxoglutarate aminotransferase | 2-oxoglutarate + L-tyrosine zwitterion <=> 3-(4-hydroxyphenyl)pyruvate + L-glutamate | intracellular | 2.6.1.1, 2.6.1.5, 2.6.1.57, 2.6.1.9 | RD1_3892 or RD1_1752 or RD1_3388 or RD1_0935 or MetaCyc_GJIZ_875_MONOMER | -
MNXR4403_i: Prephenate:NADP+ oxidoreductase(decarboxylating) | CO(2) + 3-(4-hydroxyphenyl)pyruvate + NADPH <=> NADP(+) + prephenate | intracellular | 1.3.1.13, 1.3.1.43 | RD1_3387 | -
MNXR55917_i: Shikimate:NADP+ 3-oxidoreductase | H(+) + NADPH + 3-Dehydroshikimate <=> NADP(+) + shikimate | intracellular | 1.1.1.25, 1.1.1.282 | RD1_0438 or MetaCyc_GJIZ_413_MONOMER | -
MNXR8606_i: L-arogenate:NADP+ oxidoreductase | CO(2) + NADPH + L-tyrosine zwitterion <=> NADP(+) + L-arogenate(1-) | intracellular | 1.3.1.43, 1.3.1.78, 1.3.1.79 | RD1_3387 | -
MNXR8691_i: L-arogenate:2-oxoglutarate aminotransferase | oxaloacetate + L-arogenate(1-) <=> L-aspartate(1-) + prephenate | intracellular | 2.6.1.57, 2.6.1.78 | RD1_0935 | -
MNXR1159_i: Chorismate pyruvatemutase | chorismate(2-) <=> prephenate | intracellular | 5.4.99.5 | RD1_1312 or MetaCyc_GJIZ_1234_MONOMER | -
MNXR33976_i: L-arogenate:2-oxoglutarate aminotransferase | 2-oxoglutarate + L-arogenate(1-) <=> prephenate + L-glutamate | intracellular | 2.6.1.79 | RD1_0935 | -
MNXR32168_i: L-Phenylalanine:2-oxoglutarate aminotransferase | 2-oxoglutarate + L-phenylalanine <=> keto-phenylpyruvate + L-glutamate | intracellular | 2.6.1.1, 2.6.1.24, 2.6.1.42, 2.6.1.5, 2.6.1.57, 2.6.1.58, 2.6.1.60, 2.6.1.7, 2.6.1.9 | RD1_0935 or RD1_1752 or RD1_3388 or RD1_3892 or MetaCyc_GJIZ_875_MONOMER or MetaCyc_GJIZ_696_MONOMER or MetaCyc_GJIZ_2654_MONOMER or MetaCyc_GJIZ_2999_MONOMER or MetaCyc_GJIZ_3668_MONOMER | -
MNXR32743_i: Chorismate pyruvate-lyase (amino-accepting) | H(+) + anthranilate + pyruvate + L-glutamate <=> chorismate(2-) + L-glutamine zwitterion | intracellular | 4.1.3.27 | RD1_3205 or RD1_3209 or MetaCyc_GJIZ_3017_MONOMER or MetaCyc_GJIZ_3021_MONOMER or MetaCyc_GJIZ_3132_MONOMER | -
MNXR1160_i: 5-O-(1-Carboxyvinyl)-3-phosphoshikimate phosphate-lyase (chorismate-forming) | chorismate(2-) + phosphate <=> 5-O-(1-carboxylatovinyl)-3-phosphonatoshikimate | intracellular | 4.2.3.5 | RD1_0556 or MetaCyc_GJIZ_522_MONOMER | -
MNXR4464_i: Phosphoenolpyruvate:3-phosphoshikimate 5-O-(1-carboxyvinyl)-transferase | 3-phosphoshikimate + phosphoenolpyruvate <=> 5-O-(1-carboxylatovinyl)-3-phosphonatoshikimate + phosphate | intracellular | 2.5.1.19 | RD1_3914 or MetaCyc_GJIZ_3687_MONOMER | -
MNXR729_i: chorismate pyruvate-lyase (amino-accepting; anthranilate-forming) | H(+) + anthranilate + H2O + pyruvate <=> NH4(+) + chorismate(2-) | intracellular | 4.1.3.27 | RD1_3205 or RD1_3209 | -
MNXR7121_i: L-phenylalanine:NAD+ oxidoreductase (deaminating) | H2O + NAD(+) + L-phenylalanine <=> H(+) + NADH(2-) + NH4(+) + keto-phenylpyruvate | intracellular | 1.4.1.20, 1.4.1.9 | RD1_0935 or RD1_1752 or RD1_3388 or RD1_3892 | -
MNXR7251_i: L-arogenate:NAD+ oxidoreductase | NADH(2-) + CO(2) + L-tyrosine zwitterion <=> L-arogenate(1-) + NAD(+) | intracellular | 1.3.1.43, 1.3.1.79 | RD1_3387 | -
MNXR56274_i: shikimate:NAD+ 3-oxidoreductase | H(+) + NADH(2-) + 3-Dehydroshikimate <=> shikimate + NAD(+) | intracellular | 1.1.1.-, 1.1.1.25, 1.1.1.282 | RD1_0438 | -
MNXR4842_i: ATP:shikimate 3-phosphotransferase | H(+) + 3-phosphoshikimate + ADP <=> ATP + shikimate | intracellular | 2.7.1.71 | RD1_3088 or MetaCyc_GJIZ_2905_MONOMER | -
MNXR59365_i: Shikimate:pyrroloquinoline-quinone 3-oxidoreductase | 3-Dehydroshikimate + pyrroloquinoline quinol(3-) <=> pyrroloquinoline quinone + shikimate | intracellular | 1.1.5.8, 1.1.99.25 | RD1_0438 | -
MNXR10200_i: L-Phenylalanine:oxygen oxidoreductase (deaminating) | H2O + dioxygen + L-phenylalanine <=> NH4(+) + keto-phenylpyruvate + hydrogen peroxide | intracellular | 1.4.3.2 | RD1_0935 or RD1_1752 or RD1_3388 or RD1_3892 | -
MNXR14134_i: L-Tyrosine:oxygen oxidoreductase (deaminating) | H(+) + H2O + dioxygen + L-tyrosine zwitterion <=> H(+) + NH4(+) + 3-(4-hydroxyphenyl)pyruvate + hydrogen peroxide | intracellular | 1.4.3.2 | RD1_0935 or RD1_1752 or RD1_3388 or RD1_3892 | -
MNXR18726_i: L-tyrosine:pyruvate aminotransferase | pyruvate + L-tyrosine zwitterion <=> 3-(4-hydroxyphenyl)pyruvate + L-alanine zwitterion | intracellular | 2.6.1.58 | RD1_0935 or RD1_1752 or RD1_3388 or RD1_3892 | -
MNXR8072_i: L-phenylalanine:pyruvate aminotransferase | pyruvate + L-phenylalanine <=> keto-phenylpyruvate + L-alanine zwitterion | intracellular | 2.6.1.58 | RD1_0935 or RD1_1752 or RD1_3388 or RD1_3892 | -
MNXR5140_i: L-serine hydro-lyase (adding indole; L-tryptophan-forming) | H2O + L-tryptophan zwitterion <=> indole + L-serine | intracellular | 4.2.1.122, 4.2.1.20 | RD1_3906 or RD1_3895 or MetaCyc_GJIZ_3671_MONOMER or MetaCyc_GJIZ_3680_MONOMER | -
MNXR1486_i: Phosphoenolpyruvate:D-erythrose-4-phosphate C-(1-carboxyvinyl)transferase (phosphate hydrolysing, 2-carboxy-2-oxoethyl-forming) | H2O + D-erythrose 4-phosphate(2-) + phosphoenolpyruvate <=> 7-phospho-2-dehydro-3-deoxy-D-arabino-heptonate + phosphate | intracellular | 2.5.1.54, 4.1.2.15 | RD1_2635 or MetaCyc_GJIZ_2483_MONOMER | -
MNXR1594_i: 2-Dehydro-3-deoxy-D-arabino-heptonate 7-phosphate phosphate-lyase (cyclyzing) | (-)-3-dehydroquinate + phosphate <=> 7-phospho-2-dehydro-3-deoxy-D-arabino-heptonate | intracellular | 4.2.3.4, 4.6.1.3 | RD1_3087 or MetaCyc_GJIZ_2904_MONOMER | -
MNXR55047_i: N-(5-Phospho-D-ribosyl)anthranilate:pyrophosphate phosphoribosyl-transferase | anthranilate + 5-phosphoribosyl diphosphate <=> diphosphate(3-) + N-(5-phosphonato-beta-D-ribosyl)anthranilate | intracellular | 2.4.2.18 | RD1_3210 or MetaCyc_GJIZ_3022_MONOMER | -
MNXR4422_i: N-(5-Phospho-beta-D-ribosyl)anthranilate ketol-isomerase | N-(5-phosphonato-beta-D-ribosyl)anthranilate <=> 1-(2-carboxylatophenylamino)-1-deoxy-D-ribulose 5-phosphate(3-) | intracellular | 5.3.1.24 | RD1_3907 or MetaCyc_GJIZ_3681_MONOMER | -
MNXR55233_i: 3-Dehydroquinate hydro-lyase | H2O + 3-Dehydroshikimate <=> (-)-3-dehydroquinate | intracellular | 4.2.1.10 | RD1_2651 or MetaCyc_GJIZ_2498_MONOMER | -

Genes: RD1_3895, RD1_3906, MetaCyc_GJIZ_3671_MONOMER, MetaCyc_GJIZ_3680_MONOMER, RD1_3892, RD1_1752, RD1_3388, RD1_0935, MetaCyc_GJIZ_875_MONOMER, MetaCyc_GJIZ_696_MONOMER, MetaCyc_GJIZ_2654_MONOMER, MetaCyc_GJIZ_2999_MONOMER, MetaCyc_GJIZ_3668_MONOMER, RD1_2635, MetaCyc_GJIZ_2483_MONOMER, RD1_0556, MetaCyc_GJIZ_522_MONOMER, RD1_3213, MetaCyc_GJIZ_3024_MONOMER, RD1_3907, MetaCyc_GJIZ_3681_MONOMER, RD1_3210, MetaCyc_GJIZ_3022_MONOMER, RD1_3205, RD1_3209, MetaCyc_GJIZ_3017_MONOMER, MetaCyc_GJIZ_3021_MONOMER, MetaCyc_GJIZ_3132_MONOMER, RD1_1312, MetaCyc_GJIZ_1234_MONOMER, RD1_1261, MetaCyc_GJIZ_1184_MONOMER, RD1_3387, MetaCyc_GJIZ_3191_MONOMER, RD1_3914, MetaCyc_GJIZ_3687_MONOMER, RD1_3088, MetaCyc_GJIZ_2905_MONOMER, RD1_0438, MetaCyc_GJIZ_413_MONOMER, RD1_2651, MetaCyc_GJIZ_2498_MONOMER, RD1_3087, MetaCyc_GJIZ_2904_MONOMER